One subsystem of Model Exported from COBRA Toolbox (hongzhonglu/yeast_GEM_multi_omics_analysis), a genome-scale metabolic model of Saccharomyces cerevisiae S288C: 38 reactions and 4 genes.

reaction | equation | compartment | EC | gene rule | PMID
acetyl-CoA C-acetyltransferase | 2 acetyl-CoA <-> acetoacetyl-CoA + CoA | cytoplasm | - | ERG10 | -
acetyl-CoA C-acetyltransferase | 2 acetyl-CoA <-> acetoacetyl-CoA + CoA | cytoplasm | - | ERG10 | -
acyl-CoA oxidase (icosanoyl-CoA) | oxygen + icosanoyl-CoA -> hydrogen peroxide + trans-icos-2-enoyl-CoA | cytoplasm | - | POX1 | -
2-enoyl-CoA hydratase (3-hydroxyicosanoyl-CoA) | H2O + trans-icos-2-enoyl-CoA -> (R)-3-hydroxyicosanoyl-CoA | cytoplasm | - | FOX2 | -
3-hydroxyacyl-CoA dehydrogenase (3-oxoicosanoyl-CoA) | NAD + (R)-3-hydroxyicosanoyl-CoA -> H+ + NADH + 3-oxoicosanoyl-CoA | cytoplasm | - | FOX2 | -
acetyl-CoA C-acyltransferase (stearoyl-CoA) | CoA + 3-oxoicosanoyl-CoA -> acetyl-CoA + stearoyl-CoA | cytoplasm | - | POT1 | -
acyl-CoA oxidase (octadecanoyl-CoA) | oxygen + stearoyl-CoA -> hydrogen peroxide + trans-octadec-2-enoyl-CoA | cytoplasm | - | POX1 | -
2-enoyl-CoA hydratase (3-hydroxyoctadecanoyl-CoA) | H2O + trans-octadec-2-enoyl-CoA -> 3-hydroxyoctadecanoyl-CoA | cytoplasm | - | FOX2 | -
3-hydroxyacyl-CoA dehydrogenase (3-oxooctadecanoyl-CoA) | 3-hydroxyoctadecanoyl-CoA + NAD -> 3-oxooctadecanoyl-CoA + H+ + NADH | cytoplasm | - | FOX2 | -
acetyl-CoA C-acyltransferase (palmitoyl-CoA) | 3-oxooctadecanoyl-CoA + CoA -> acetyl-CoA + palmitoyl-CoA | cytoplasm | - | POT1 | -
acyl-CoA oxidase (hexadecanoyl-CoA) | oxygen + palmitoyl-CoA -> hexadec-2-enoyl-CoA + hydrogen peroxide | cytoplasm | - | POX1 | -
2-enoyl-CoA hydratase (3-hydroxyhexadecanoyl-CoA) | H2O + hexadec-2-enoyl-CoA -> (S)-3-hydroxypalmitoyl-CoA | cytoplasm | - | FOX2 | -
3-hydroxyacyl-CoA dehydrogenase (3-oxohexadecanoyl-CoA) | (S)-3-hydroxypalmitoyl-CoA + NAD -> 3-oxopalmitoyl-CoA + H+ + NADH | cytoplasm | - | FOX2 | -
acetyl-CoA C-acyltransferase (myristoyl-CoA) | 3-oxopalmitoyl-CoA + CoA -> acetyl-CoA + myristoyl-CoA | cytoplasm | - | POT1 | -
acyl-CoA oxidase (tetradecanoyl-CoA) | myristoyl-CoA + oxygen -> hydrogen peroxide + trans-tetradec-2-enoyl-CoA | cytoplasm | - | POX1 | -
2-enoyl-CoA hydratase (3-hydroxytetradecanoyl-CoA) | H2O + trans-tetradec-2-enoyl-CoA -> (S)-3-hydroxytetradecanoyl-CoA | cytoplasm | - | FOX2 | -
3-hydroxyacyl-CoA dehydrogenase (3-oxotetradecanoyl-CoA) | (S)-3-hydroxytetradecanoyl-CoA + NAD -> 3-oxotetradecanoyl-CoA + H+ + NADH | cytoplasm | - | FOX2 | -
acetyl-CoA C-acyltransferase (lauroyl-CoA) | 3-oxotetradecanoyl-CoA + CoA -> acetyl-CoA + lauroyl-CoA | cytoplasm | - | POT1 | -
acyl-CoA oxidase (dodecanoyl-CoA) | lauroyl-CoA + oxygen -> hydrogen peroxide + trans-dodec-2-enoyl-CoA | cytoplasm | - | POX1 | -
2-enoyl-CoA hydratase (3-hydroxydodecanoyl-CoA) | H2O + trans-dodec-2-enoyl-CoA -> (R)-3-hydroxylauroyl-CoA | cytoplasm | - | FOX2 | -
3-hydroxyacyl-CoA dehydrogenase (3-oxododecanoyl-CoA) | (R)-3-hydroxylauroyl-CoA + NAD -> 3-oxolauroyl-CoA + H+ + NADH | cytoplasm | - | FOX2 | -
acetyl-CoA C-acyltransferase (decanoyl-CoA) | 3-oxolauroyl-CoA + CoA -> acetyl-CoA + decanoyl-CoA | cytoplasm | - | POT1 | -
acyl-CoA oxidase (decanoyl-CoA) | decanoyl-CoA + oxygen -> hydrogen peroxide + trans-dec-2-enoyl-CoA | cytoplasm | - | POX1 | -
2-enoyl-CoA hydratase (3-hydroxydecanoyl-CoA) | H2O + trans-dec-2-enoyl-CoA -> (R)-3-hydroxydecanoyl-CoA | cytoplasm | - | FOX2 | -
3-hydroxyacyl-CoA dehydrogenase (3-oxodecanoyl-CoA) | (R)-3-hydroxydecanoyl-CoA + NAD -> 3-oxodecanoyl-CoA + H+ + NADH | cytoplasm | - | FOX2 | -
acetyl-CoA C-acyltransferase (octanoyl-CoA) | 3-oxodecanoyl-CoA + CoA -> acetyl-CoA + octanoyl-CoA | cytoplasm | - | POT1 | -
acyl-CoA oxidase (octanoyl-CoA) | octanoyl-CoA + oxygen -> hydrogen peroxide + trans-oct-2-enoyl-CoA | cytoplasm | - | POX1 | -
2-enoyl-CoA hydratase (3-hydroxyoctanoyl-CoA) | 4 H+ + H2O + trans-oct-2-enoyl-CoA -> (R)-3-hydroxyoctanoyl-CoA | cytoplasm | - | FOX2 | -
3-hydroxyacyl-CoA dehydrogenase (3-oxooctanoyl-CoA) | NAD + (R)-3-hydroxyoctanoyl-CoA -> H+ + NADH + 3-oxooctanoyl-CoA | cytoplasm | - | FOX2 | -
acetyl-CoA C-acyltransferase (hexanoyl-CoA) | CoA + 3-oxooctanoyl-CoA -> acetyl-CoA + hexanoyl-CoA | cytoplasm | - | POT1 | -
acyl-CoA oxidase (hexanoyl-CoA) | oxygen + hexanoyl-CoA -> hydrogen peroxide + trans-hex-2-enoyl-CoA | cytoplasm | - | POX1 | -
2-enoyl-CoA hydratase (3-hydroxyhexanoyl-CoA) | H2O + trans-hex-2-enoyl-CoA -> (R)-3-hydroxyhexanoyl-CoA | cytoplasm | - | FOX2 | -
3-hydroxyacyl-CoA dehydrogenase (3-oxohexanoyl-CoA) | NAD + (R)-3-hydroxyhexanoyl-CoA -> H+ + NADH + 3-oxohexanoyl-CoA | cytoplasm | - | FOX2 | -
acetyl-CoA C-acyltransferase (butanoyl-CoA) | CoA + 3-oxohexanoyl-CoA -> acetyl-CoA + butanoyl-CoA | cytoplasm | - | POT1 | -
acyl-CoA oxidase (butanoyl-CoA) | oxygen + butanoyl-CoA -> hydrogen peroxide + but-2-enoyl-CoA | cytoplasm | - | POX1 | -
2-enoyl-CoA hydratase (3-hydroxybutanoyl-CoA) | H2O + but-2-enoyl-CoA -> 4 H+ + (R)-3-hydroxybutanoyl-CoA | cytoplasm | - | FOX2 | -
3-hydroxyacyl-CoA dehydrogenase (3-oxobutanoyl-CoA) | NAD + (R)-3-hydroxybutanoyl-CoA -> H+ + NADH + acetoacetyl-CoA | cytoplasm | - | FOX2 | -
acetyl-CoA C-acyltransferase (acetyl-CoA) | CoA + acetoacetyl-CoA -> 2 acetyl-CoA | cytoplasm | - | POT1 | -

Subsystem: Fatty acid degradation